Propanoate metabolism in Lactobacillus paracasei subsp paracasei ATCC 25302
Subsystem of AGORA2 Lactobacillus paracasei subsp paracasei ATCC 25302, a genome-scale metabolic model of Lactobacillus paracasei subsp paracasei ATCC 25302, version 2.01. It holds 3 reactions and 4 genes.
Reactions are grouped by the subsystem they have in other AGORA2 strains.

- 2-Oxobutanoate + CoA → Formate + Propanoyl-CoA in the cytoplasm. 2-Oxobutanoate formate lyase (EC 2.3.1.54), encoded by 525337.3.peg.59.
- phosphate + Propanoyl-CoA → CoA + Propanoyl phosphate in the cytoplasm. Phosphate acetyltransferase (EC 2.3.1.8), encoded by 525337.3.peg.455.
- ADP + Propanoyl phosphate ⇌ ATP + Propionate in the cytoplasm. Propionate kinase (EC 2.7.2.1), encoded by 525337.3.peg.1615 or 525337.3.peg.1707.